The Consensus Genome-Scale Metabolic Model of Yeast (hongzhonglu/digital_cell_course): Transport [c, gm]
Organism: Saccharomyces cerevisiae S288C
6 reactions.

reaction | equation | compartment | EC | gene rule | PMID
r_3662: H2O transport, cytoplasm-Golgi membrane | H2O [cytoplasm] <-> H2O [Golgi membrane] | several | - | - | -
r_3663: phosphate transport, cytoplasm-Golgi membrane | phosphate [cytoplasm] <-> phosphate [Golgi membrane] | several | - | - | -
r_3664: H+ transport, cytoplasm-Golgi membrane | H+ [cytoplasm] <-> H+ [Golgi membrane] | several | - | - | -
r_3665: carbon dioxide transport, cytoplasm-Golgi membrane | CO2 [cytoplasm] <-> CO2 [Golgi membrane] | several | - | - | -
r_3666: ATP transport, cytoplasm-Golgi membrane | ATP [cytoplasm] <-> ATP [Golgi membrane] | several | - | - | -
r_3667: ADP transport, cytoplasm-Golgi membrane | ADP [cytoplasm] <-> ADP [Golgi membrane] | several | - | - | -